A KEGG organism pathway
Organism: Streptomyces sp. CdTB01 (Prokaryotes > Bacteria > Actinomycetota > Streptomyces) (part 8 of 9)
Genes are placed on KEGG's reference pathway by orthology. The organism may not use every step.

## Further reactions
  NAD+ <=> Nicotinamide. NAD+ + Protein N6-acetyl-L-lysine + H2O <=> Nicotinamide + Protein lysine + O-Acetyl-ADP-ribose + H+ (R10634, EC 2.3.1.286). Catalysed by NAD-dependent protein deacetylase/lipoamidase: AS200_10875.
  NAD+ <=> NADP+. NADPH + NAD+ + H+ <=> NADP+ + NADH + H+ (R13176, EC 7.1.1.1). Catalysed by proton-translocating NAD(P)+ transhydrogenase subunit alpha: AS200_04695, AS200_39830, AS200_39835; proton-translocating NAD(P)+ transhydrogenase subunit beta: pntB (AS200_04690), AS200_39840.
  dGDP <=> dGTP. dGTP + Pyruvate <=> dGDP + Phosphoenolpyruvate (R01858, EC 2.7.1.40). Catalysed by pyruvate kinase: AS200_16375, AS200_32935.
  dGDP <=> dGMP. ATP + dGMP <=> ADP + dGDP (R02090, EC 2.7.4.8). Catalysed by guanylate kinase: AS200_36290.
  dCDP <=> dCMP. ATP + dCMP <=> ADP + dCDP (R01665, EC 2.7.4.25). Catalysed by CMP/dCMP kinase: AS200_34530.
  Links Enzyme N6-(lipoyl)lysine + 4-Methyl-2-oxopentanoate and [Dihydrolipoyllysine-residue (2-methylpropanoyl)transferase] S-(3-methylbutanoyl)dihydrolipoyllysine. 4-Methyl-2-oxopentanoate + Enzyme N6-(lipoyl)lysine <=> [Dihydrolipoyllysine-residue (2-methylpropanoyl)transferase] S-(3-methylbutanoyl)dihydrolipoyllysine + CO2 (R01702, EC 1.2.4.4). Catalysed by 2-oxoisovalerate dehydrogenase E1 component subunit alpha: AS200_23130, AS200_23195; 2-oxoisovalerate dehydrogenase E1 component subunit beta: AS200_23125, AS200_23190.
  1,4-beta-D-Mannan <=> D-Mannose. 1,4-beta-D-Mannan + (n-1) H2O <=> n D-Mannose (R01332, EC 3.2.1.78). Catalysed by mannan endo-1,4-beta-mannosidase: AS200_38935.
  L-Alanine <=> Pyruvate. L-Alanine + NAD+ + H2O <=> Pyruvate + Ammonia + NADH + H+ (R00396, EC 1.4.1.1). Catalysed by alanine dehydrogenase: AS200_34450.
  L-Alanine <=> D-Alanine (R00401, EC 5.1.1.1). Catalysed by alanine racemase: AS200_20080.
  Formate <=> CO2. Formate + NAD+ <=> H+ + CO2 + NADH (R00519, EC 1.17.1.9). Catalysed by formate dehydrogenase major subunit: AS200_06610; formate dehydrogenase iron-sulfur subunit: AS200_06605; formate dehydrogenase subunit gamma: AS200_06865, AS200_35010.
  Formyl-CoA + Oxalate <=> Oxalyl-CoA + Formate. Formyl-CoA + Oxalate <=> Formate + Oxalyl-CoA (R07290, EC 2.8.3.16). Catalysed by formyl-CoA transferase: AS200_10295.
  L-Citrulline <=> L-Arginine. L-Arginine + H2O <=> L-Citrulline + Ammonia (R00552, EC 3.5.3.6). Catalysed by arginine deiminase: AS200_12540.
  N(omega)-Hydroxyarginine <=> Nitric oxide. 2 N(omega)-Hydroxyarginine + Reduced flavodoxin + 2 Oxygen <=> 2 L-Citrulline + 2 Nitric oxide + Oxidized flavodoxin + 2 H2O (R11713, EC 1.14.14.47). Catalysed by nitric-oxide synthase, bacterial: AS200_14345.
  4-Guanidinobutanamide <=> 4-Guanidinobutanoate. 4-Guanidinobutanamide + H2O <=> 4-Guanidinobutanoate + Ammonia (R03180, EC 3.5.1.4). Catalysed by amidase: AS200_07535, AS200_07970.
  4-Guanidinobutanoate <=> 4-Aminobutanoate. L-Arginine + 4-Aminobutanoate <=> L-Ornithine + 4-Guanidinobutanoate (R01989, EC 2.1.4.1). Catalysed by glycine amidinotransferase: AS200_45505.
  D-Arginine <=> 5-Guanidino-2-oxopentanoate. D-Arginine + H2O + Oxygen <=> 5-Guanidino-2-oxopentanoate + Ammonia + Hydrogen peroxide (R02923, EC 1.4.3.3). Catalysed by D-amino-acid oxidase: AS200_09095, AS200_29990.
  L-Arginine <=> N(omega)-Hydroxyarginine. 2 L-Arginine + 2 Reduced flavodoxin + 2 Oxygen <=> 2 N(omega)-Hydroxyarginine + 2 Oxidized flavodoxin + 2 H2O (R11712, EC 1.14.14.47). Catalysed by nitric-oxide synthase, bacterial: AS200_14345.
  L-Citrulline <=> L-Arginine. 2 L-Arginine + 3 Reduced flavodoxin + 4 Oxygen <=> 2 L-Citrulline + 2 Nitric oxide + 3 Oxidized flavodoxin + 4 H2O (R11711, EC 1.14.14.47). Catalysed by nitric-oxide synthase, bacterial: AS200_14345.
  Indole <=> L-Tryptophan. L-Serine + Indole <=> L-Tryptophan + H2O (R00674, EC 4.2.1.20). Catalysed by tryptophan synthase alpha chain: AS200_32735; tryptophan synthase beta chain: AS200_32730.
  3-Dehydroshikimate <=> Shikimate. Shikimate + NAD+ <=> 3-Dehydroshikimate + NADH + H+ (R06847, EC 1.1.1.24). Catalysed by quinate/shikimate dehydrogenase (NAD+): AS200_10075.
  Pyridoxal phosphate <=> Pyridoxamine phosphate. Pyridoxamine phosphate + H2O + Oxygen <=> Pyridoxal phosphate + Ammonia + Hydrogen peroxide (R00277, EC 1.4.3.5). Catalysed by pyridoxamine 5'-phosphate oxidase: AS200_25780, AS200_25980.
  D-Gluconic acid <=> D-Glucono-1,5-lactone. D-Glucono-1,5-lactone + H2O <=> D-Gluconic acid (R01519, EC 3.1.1.17). Catalysed by gluconolactonase: AS200_17275.
  D-Gluconic acid <=> 6-Phospho-D-gluconate. ATP + D-Gluconic acid <=> ADP + 6-Phospho-D-gluconate (R01737, EC 2.7.1.12). Catalysed by gluconokinase: AS200_35035, AS200_42765.
  2-Dehydro-3-deoxy-D-gluconate <=> (4S)-4,6-Dihydroxy-2,5-dioxohexanoate. 2-Dehydro-3-deoxy-D-gluconate + NAD+ <=> (4S)-4,6-Dihydroxy-2,5-dioxohexanoate + NADH + H+ (R01542, EC 1.1.1.127). Catalysed by 2-dehydro-3-deoxy-D-gluconate 5-dehydrogenase: AS200_02055.
  O-Phospho-L-serine <=> S-Sulfo-L-cysteine. O-Phospho-L-serine + Thiosulfate <=> S-Sulfo-L-cysteine + Orthophosphate (R12092, EC 2.8.5.1). Catalysed by S-sulfo-L-cysteine synthase (3-phospho-L-serine-dependent): AS200_14540, AS200_15240, AS200_16900, AS200_44535.
  Tryptamine <=> Indole-3-acetaldehyde. Tryptamine + H2O + Oxygen <=> Indole-3-acetaldehyde + Ammonia + Hydrogen peroxide (R02173, EC 1.4.3.4). Catalysed by monoamine oxidase: AS200_25945.
  3-Hydroxy-9,10-secoandrosta-1,3,5(10)-triene-9,17-dione <=> 3,4-Dihydroxy-9,10-secoandrosta-1,3,5(10)-triene-9,17-dione. 3-Hydroxy-9,10-secoandrosta-1,3,5(10)-triene-9,17-dione + Reduced FMN + Oxygen <=> 3,4-Dihydroxy-9,10-secoandrosta-1,3,5(10)-triene-9,17-dione + FMN + H2O (R09819, EC 1.14.14.12). Catalysed by 3-hydroxy-9,10-secoandrosta-1,3,5(10)-triene-9,17-dione monooxygenase reductase component: AS200_25930.
  3-[(3aS,4S,7aS)-7a-Methyl-1,5-dioxo-octahydro-1H-inden-4-yl]propanoate <=> 3-[(3aS,4S,7aS)-7a-Methyl-1,5-dioxo-octahydro-1H-inden-4-yl]propanoyl-CoA. ATP + 3-[(3aS,4S,7aS)-7a-Methyl-1,5-dioxo-octahydro-1H-inden-4-yl]propanoate + CoA <=> AMP + Diphosphate + 3-[(3aS,4S,7aS)-7a-Methyl-1,5-dioxo-octahydro-1H-inden-4-yl]propanoyl-CoA (R10769, EC 6.2.1.41). Catalysed by HIP---CoA ligase: AS200_26045.
  Thymine <=> Thymidine. Thymidine + Orthophosphate <=> Thymine + 2-Deoxy-D-ribose 1-phosphate (R01570, EC 2.4.2.4). Catalysed by thymidine phosphorylase: AS200_19265.
  Thymidine <=> dTMP. ATP + Thymidine <=> ADP + dTMP (R01567, EC 2.7.1.21). Catalysed by thymidine kinase: AS200_12785.
  dTTP <=> dTMP. dTTP + H2O <=> dTMP + Diphosphate (R11323, EC 3.6.1.-). Catalysed by nucleoside triphosphate pyrophosphatase: AS200_19125.
  Thymidine <=> dTMP. dTMP + H2O <=> Thymidine + Orthophosphate (R01569, EC 3.1.3.5, 3.1.3.-). Catalysed by 5'-nucleotidase: AS200_24735; 5'-nucleotidase: AS200_28155; pyrimidine 5'-nucleotidase: AS200_42475.
  7,8-Diaminononanoate <=> 8-Amino-7-(carboxyamino)nonanoate. 7,8-Diaminononanoate + CO2 <=> 8-Amino-7-(carboxyamino)nonanoate (R12933, EC 6.3.3.3). Catalysed by dethiobiotin synthetase: AS200_37475.
  3-Hydroxypimeloyl-CoA <=> 3-Oxopimeloyl-CoA. 3-Hydroxypimeloyl-CoA + NAD+ <=> 3-Oxopimeloyl-CoA + NADH + H+ (R05305, EC 1.1.1.35). Catalysed by 3-hydroxyacyl-CoA dehydrogenase / enoyl-CoA hydratase / 3-hydroxybutyryl-CoA epimerase: AS200_09140.
  3-Oxopimeloyl-CoA <=> Glutaryl-CoA. 3-Oxopimeloyl-CoA + CoA <=> Glutaryl-CoA + Acetyl-CoA (R05586, EC 2.3.1.16). Catalysed by acetyl-CoA acyltransferase: AS200_30930, AS200_32860, AS200_12350, AS200_31140, AS200_37130.
  Biotin <=> Biotinyl-5'-AMP. ATP + Biotin <=> Diphosphate + Biotinyl-5'-AMP (R01074, EC 6.3.4.15). Catalysed by BirA family transcriptional regulator, biotin operon repressor / biotin---[acetyl-CoA-carboxylase] ligase: AS200_19110.
  Biotinyl-5'-AMP <=> Holo-[carboxylase]. Biotinyl-5'-AMP + Apo-[carboxylase] <=> AMP + Holo-[carboxylase] (R05145, EC 6.3.4.15). Catalysed by BirA family transcriptional regulator, biotin operon repressor / biotin---[acetyl-CoA-carboxylase] ligase: AS200_19110.
  (S)-Allantoin <=> (R)(-)-Allantoin (R03925, EC 5.1.99.3). Catalysed by allantoin racemase: AS200_33090.
  Urea <=> Urea-1-carboxylate. ATP + Urea + HCO3- <=> ADP + Orthophosphate + Urea-1-carboxylate (R00774, EC 6.3.4.6). Catalysed by urea/guanidine carboxylase: AS200_35375.
  Urea-1-carboxylate <=> CO2. Urea-1-carboxylate + H2O <=> 2 CO2 + 2 Ammonia (R00005, EC 3.5.1.54). Catalysed by allophanate hydrolase: AS200_35370.
  Urea <=> HCO3-. Urea + 2 H2O <=> HCO3- + 2 Ammonia (R13420, EC 3.5.1.5). Catalysed by urease subunit alpha: AS200_15795, ureC (AS200_37540); urease subunit beta: AS200_37535; urease subunit gamma: ureA (AS200_37530); urease subunit gamma/beta: AS200_15800.
  HCO3- <=> CO2. HCO3- + H+ <=> CO2 + H2O (R10092, EC 4.2.1.1). Catalysed by carbonic anhydrase: AS200_12205, AS200_14255, AS200_15005, AS200_16840, AS200_16875, AS200_22175, AS200_32440, AS200_38760, AS200_44855.
  ADP-glucose <=> alpha-Maltose 1-phosphate. ADP-glucose + D-Glucose 1-phosphate <=> ADP + alpha-Maltose 1-phosphate (R11530, EC 2.4.1.342). Catalysed by alpha-maltose-1-phosphate synthase: AS200_08030.
  alpha-Maltose 1-phosphate <=> Amylose. alpha-Maltose 1-phosphate + Amylose(n) <=> Orthophosphate + Amylose(n+2) (R09994, EC 2.4.99.16). Catalysed by starch synthase (maltosyl-transferring): AS200_16270, AS200_41175.
  Starch <=> Dextrin. Starch <=> Dextrin + Maltose (R02112, EC 3.2.1.1). Catalysed by alpha-amylase: AS200_31700, AS200_31705; maltose alpha-D-glucosyltransferase / alpha-amylase: AS200_16275, AS200_41170.
  Maltodextrin <=> Maltose. Maltodextrin + H2O <=> Maltose (R11262, EC 3.2.1.1). Catalysed by alpha-amylase: AS200_31700, AS200_31705; maltose alpha-D-glucosyltransferase / alpha-amylase: AS200_16275, AS200_41170.
  Maltose <=> D-Glucose. Maltose + H2O <=> 2 D-Glucose (R00028, EC 3.2.1.20). Catalysed by alpha-glucosidase: AS200_06640, AS200_09780, AS200_31690, AS200_33415, AS200_36715.
  Maltose <=> alpha,alpha-Trehalose (R01557, EC 5.4.99.16). Catalysed by maltose alpha-D-glucosyltransferase / alpha-amylase: AS200_16275, AS200_41170.
  Maltose <=> D-Glucose. Amylose + n D-Glucose <=> n Maltose (R05196, EC 2.4.1.25). Catalysed by 4-alpha-glucanotransferase: AS200_29070.
  Maltose <=> alpha-Maltose 1-phosphate. ATP + Maltose <=> ADP + alpha-Maltose 1-phosphate (R09945, EC 2.7.1.175). Catalysed by maltokinase: AS200_16280, AS200_41165.
  6-Pyruvoyltetrahydropterin <=> 6-Lactoyl-5,6,7,8-tetrahydropterin. 6-Lactoyl-5,6,7,8-tetrahydropterin + NADP+ <=> 6-Pyruvoyltetrahydropterin + NADPH + H+ (R04285, EC 1.1.1.184). Catalysed by carbonyl reductase 1: AS200_41755.
  7,8-Dihydrobiopterin <=> Sepiapterin. 7,8-Dihydrobiopterin + NADP+ <=> Sepiapterin + NADPH + H+ (R02975, EC 1.1.1.184). Catalysed by carbonyl reductase 1: AS200_41755.
  4a-Hydroxytetrahydrobiopterin <=> Dihydrobiopterin. 4a-Hydroxytetrahydrobiopterin <=> Dihydrobiopterin + H2O (R04734, EC 4.2.1.96). Catalysed by 4a-hydroxytetrahydrobiopterin dehydratase: AS200_10505.
  Naringenin 7-O-beta-D-glucoside <=> Naringin. Naringin + H2O <=> Naringenin 7-O-beta-D-glucoside + beta-L-Rhamnose (R13064, EC 3.2.1.40). Catalysed by alpha-L-rhamnosidase: AS200_06765.
  Naringenin <=> Naringenin 7-O-beta-D-glucoside. Naringenin 7-O-beta-D-glucoside + H2O <=> Naringenin + beta-D-Glucose (R13081, EC 3.2.1.21). Catalysed by beta-glucosidase: AS200_13765, AS200_15765, AS200_27590, AS200_30630; beta-glucosidase: AS200_10210, AS200_28365, AS200_29875, AS200_34170.
  Tyramine <=> 4-Hydroxyphenylacetaldehyde. Tyramine + H2O + Oxygen <=> 4-Hydroxyphenylacetaldehyde + Ammonia + Hydrogen peroxide (R02382, EC 1.4.3.21, 1.4.3.4). Catalysed by monoamine oxidase: AS200_25945; primary-amine oxidase: AS200_11865.
  L-2,4-Diaminobutanoate <=> 1,3-Diaminopropane. L-2,4-Diaminobutanoate <=> 1,3-Diaminopropane + CO2 (R07650, EC 4.1.1.86). Catalysed by L-2,4-diaminobutyrate decarboxylase: AS200_28455, AS200_32915.
  1,3-Diaminopropane <=> 3-Aminopropanal. 1,3-Diaminopropane + Oxygen + H2O <=> 3-Aminopropanal + Ammonia + Hydrogen peroxide (R03139, EC 1.4.3.21). Catalysed by primary-amine oxidase: AS200_11865.
  Ectoine <=> 5-Hydroxyectoine. Ectoine + 2-Oxoglutarate + Oxygen <=> 5-Hydroxyectoine + Succinate + CO2 (R08050, EC 1.14.11.55). Catalysed by ectoine hydroxylase: AS200_33875.
  (S)-4-Hydroxymandelonitrile <=> Dhurrin. Dhurrin + H2O <=> (S)-4-Hydroxymandelonitrile + beta-D-Glucose (R10035, EC 3.2.1.21). Catalysed by beta-glucosidase: AS200_13765, AS200_15765, AS200_27590, AS200_30630; beta-glucosidase: AS200_10210, AS200_28365, AS200_29875, AS200_34170.
  N-Acylsphingosine <=> Glucosylceramide. Glucosylceramide + H2O <=> D-Glucose + N-Acylsphingosine (R01498, EC 3.2.1.45). Catalysed by glucosylceramidase: AS200_15770.
  Galactosylceramide <=> GM4. Galactosylceramide + N-Acetylneuraminate <=> GM4 + H2O (R04018, EC 3.2.1.18). Catalysed by sialidase-1: AS200_10380, AS200_29915, AS200_31520.
  Reduced FMN <=> FMN. Reduced FMN + NADP+ <=> FMN + NADPH + H+ (R05706, EC 1.5.1.38). Catalysed by FMN reductase: AS200_21225, AS200_42030.
  Reduced FMN <=> Prenylated FMNH2. Dimethylallyl phosphate + Reduced FMN <=> Prenylated FMNH2 + Orthophosphate (R11225, EC 2.5.1.129). Catalysed by flavin prenyltransferase: AS200_21105.
  L-Ribulose 5-phosphate <=> L-Ribulose. ATP + L-Ribulose <=> ADP + L-Ribulose 5-phosphate (R02439, EC 2.7.1.16). Catalysed by L-ribulokinase: AS200_30520.
  Formaldehyde <=> Formate. Formaldehyde + NAD+ + H2O <=> Formate + NADH + H+ (R00604, EC 1.2.1.46). Catalysed by glutathione-independent formaldehyde dehydrogenase: AS200_33235, AS200_43905.
  S-(Hydroxymethyl)glutathione <=> S-Formylglutathione. S-(Hydroxymethyl)glutathione + NAD+ <=> S-Formylglutathione + NADH + H+ (R06983, EC 1.1.1.284). Catalysed by S-(hydroxymethyl)glutathione dehydrogenase / alcohol dehydrogenase: AS200_31190, AS200_34865.
  Methylamine <=> N-Methyl-L-glutamate. Methylamine + L-Glutamate <=> Ammonia + N-Methyl-L-glutamate (R01586, EC 2.1.1.21). Catalysed by methylamine---glutamate N-methyltransferase subunit C: AS200_00915.
  D-Galacturonate <=> D-Galactaro-1,5-lactone. D-Galacturonate + NAD+ <=> D-Galactaro-1,5-lactone + NADH + H+ (R10841, EC 1.1.1.203). Catalysed by uronate dehydrogenase: AS200_33700.
  Dopamine <=> 3,4-Dihydroxyphenylacetaldehyde. Dopamine + H2O + Oxygen <=> 3,4-Dihydroxyphenylacetaldehyde + Ammonia + Hydrogen peroxide (R04300, EC 1.4.3.21, 1.4.3.4). Catalysed by monoamine oxidase: AS200_25945; primary-amine oxidase: AS200_11865.
  3-Methoxytyramine <=> 3-Methoxy-4-hydroxyphenylacetaldehyde. 3-Methoxytyramine + H2O + Oxygen <=> 3-Methoxy-4-hydroxyphenylacetaldehyde + Hydrogen peroxide + Ammonia (R04890, EC 1.4.3.4). Catalysed by monoamine oxidase: AS200_25945.
  5-Oxoproline <=> L-Glutamate. ATP + 5-Oxoproline + 2 H2O <=> ADP + Orthophosphate + L-Glutamate (R00251, EC 3.5.2.9). Catalysed by 5-oxoprolinase (ATP-hydrolysing): AS200_36675; 5-oxoprolinase (ATP-hydrolysing) subunit A: AS200_36620.
  Propanoate <=> Propanoyl-CoA. ATP + Propanoate + CoA <=> ADP + Orthophosphate + Propanoyl-CoA (R00920, EC 6.2.1.13). Catalysed by acetate---CoA ligase (ADP-forming): AS200_25940.
  Propanoate <=> Propanoyl-CoA. ATP + Propanoate + CoA <=> AMP + Diphosphate + Propanoyl-CoA (R00925, EC 6.2.1.1, 6.2.1.17). Catalysed by acetyl-CoA synthetase: AS200_11415, AS200_22180, AS200_38600, AS200_39895; propionyl-CoA synthetase: prpE (AS200_44150).
  Propanoate <=> Propanoyl phosphate. ATP + Propanoate <=> ADP + Propanoyl phosphate (R01353, EC 2.7.2.1). Catalysed by acetate kinase: AS200_16370, AS200_43925.
  D-Tagatose 6-phosphate <=> D-Tagatose 1,6-bisphosphate. D-Tagatose 6-phosphate + ATP <=> D-Tagatose 1,6-bisphosphate + ADP (R03236, EC 2.7.1.11). Catalysed by ATP-dependent phosphofructokinase / diphosphate-dependent phosphofructokinase: AS200_16360, AS200_32295, AS200_37640, AS200_41315.
  myo-Inositol 4-phosphate <=> myo-Inositol. myo-Inositol 4-phosphate + H2O <=> myo-Inositol + Orthophosphate (R01186, EC 3.1.3.25). Catalysed by myo-inositol-1(or 4)-monophosphatase: AS200_03410, AS200_12750, AS200_37635.
  Glycerone <=> Glycerone phosphate. Phosphoenolpyruvate + Glycerone <=> Pyruvate + Glycerone phosphate (R01012, EC 2.7.1.121). Catalysed by phosphoenolpyruvate---glycerone phosphotransferase subunit DhaK: AS200_39660; phosphoenolpyruvate---glycerone phosphotransferase subunit DhaL: AS200_39655; phosphoenolpyruvate---glycerone phosphotransferase subunit DhaM: AS200_39650.
  Agmatine <=> N-Carbamoylputrescine. Agmatine + H2O <=> N-Carbamoylputrescine + Ammonia (R01416, EC 3.5.3.12). Catalysed by agmatine deiminase: AS200_15790.
  4-Aminobutyraldehyde <=> 4-Aminobutanoate. 4-Aminobutyraldehyde + NADP+ + H2O <=> 4-Aminobutanoate + NADPH + H+ (R01986, EC 1.2.1.3). Catalysed by aldehyde dehydrogenase (NAD+): AS200_06885, AS200_19180, AS200_21860, AS200_31055, AS200_34860, AS200_40570.
  4-Aminobutyraldehyde <=> 4-Aminobutanoate. 4-Aminobutyraldehyde + NAD+ + H2O <=> 4-Aminobutanoate + NADH + H+ (R02549, EC 1.2.1.3). Catalysed by aldehyde dehydrogenase (NAD+): AS200_06885, AS200_19180, AS200_21860, AS200_31055, AS200_34860, AS200_40570.
  N-Methylputrescine <=> 1-Methylpyrrolinium. N-Methylputrescine + Oxygen + H+ <=> 1-Methylpyrrolinium + Hydrogen peroxide + Ammonia (R04027, EC 1.4.3.21). Catalysed by primary-amine oxidase: AS200_11865.
  Putrescine <=> N-Acetylputrescine. Acetyl-CoA + Putrescine <=> CoA + N-Acetylputrescine (R01154, EC 2.3.1.57). Catalysed by diamine N-acetyltransferase: AS200_25375.
  Putrescine <=> 4-Aminobutyraldehyde. Putrescine + 2-Oxoglutarate <=> 4-Aminobutyraldehyde + L-Glutamate (R01155, EC 2.6.1.82). Catalysed by putrescine aminotransferase: AS200_14370.
  L-Noradrenaline <=> 3,4-Dihydroxymandelaldehyde. L-Noradrenaline + H2O + Oxygen <=> 3,4-Dihydroxymandelaldehyde + Ammonia + Hydrogen peroxide (R02532, EC 1.4.3.4). Catalysed by monoamine oxidase: AS200_25945.
  3,4-Dihydroxymandelaldehyde <=> L-Adrenaline. L-Adrenaline + H2O + Oxygen <=> 3,4-Dihydroxymandelaldehyde + Methylamine + Hydrogen peroxide (R02919, EC 1.4.3.4). Catalysed by monoamine oxidase: AS200_25945.
  L-Metanephrine <=> 3-Methoxy-4-hydroxyphenylglycolaldehyde. L-Metanephrine + H2O + Oxygen <=> 3-Methoxy-4-hydroxyphenylglycolaldehyde + Hydrogen peroxide + Methylamine (R04894, EC 1.4.3.4). Catalysed by monoamine oxidase: AS200_25945.
  3,4-Dihydroxymandelaldehyde <=> 3,4-Dihydroxyphenylethyleneglycol. 3,4-Dihydroxyphenylethyleneglycol + NAD+ <=> 3,4-Dihydroxymandelaldehyde + NADH + H+ (R04880, EC 1.1.1.1). Catalysed by S-(hydroxymethyl)glutathione dehydrogenase / alcohol dehydrogenase: AS200_31190, AS200_34865; alcohol dehydrogenase, propanol-preferring: AS200_28700, AS200_39825, AS200_40095, AS200_40750.
  L-Normetanephrine <=> 3-Methoxy-4-hydroxyphenylglycolaldehyde. L-Normetanephrine + H2O + Oxygen <=> 3-Methoxy-4-hydroxyphenylglycolaldehyde + Ammonia + Hydrogen peroxide (R04893, EC 1.4.3.4). Catalysed by monoamine oxidase: AS200_25945.
  Creatinine <=> N-Methylhydantoin. Creatinine + H2O <=> N-Methylhydantoin + Ammonia (R02922, EC 3.5.4.21). Catalysed by cytosine/creatinine deaminase: AS200_20445; cytosine/creatinine deaminase: AS200_21140.
  L-Glutamate 5-semialdehyde <=> L-Glutamate. L-Glutamate 5-semialdehyde + NAD+ + H2O <=> L-Glutamate + NADH + H+ (R00245, EC 1.2.1.88). Catalysed by 1-pyrroline-5-carboxylate dehydrogenase: AS200_15835.
  Parapyruvate <=> Pyruvate. Parapyruvate <=> 2 Pyruvate (R00008, EC 4.1.3.17). Catalysed by 4-hydroxy-4-methyl-2-oxoglutarate aldolase: AS200_08345, AS200_24915.
  2-Dehydro-3-deoxy-L-galactonate <=> (4S)-4,6-Dihydroxy-2,5-dioxohexanoate. 2-Dehydro-3-deoxy-L-galactonate + NAD+ <=> (4S)-4,6-Dihydroxy-2,5-dioxohexanoate + NADH + H+ (R11035, EC 1.1.1.389). Catalysed by 2-dehydro-3-deoxy-L-galactonate 5-dehydrogenase: AS200_02060.
  D-Galactose <=> D-Tagatose (R13545, EC 5.3.1.4). Catalysed by L-arabinose isomerase: AS200_30525, AS200_38625.
  Arabinan <=> L-Arabinose. Arabinan + H2O <=> Arabinan + L-Arabinose (R01762, EC 3.2.1.55). Catalysed by alpha-L-arabinofuranosidase: AS200_07520, AS200_30460; non-reducing end alpha-L-arabinofuranosidase: AS200_04765, AS200_04775, AS200_04790, AS200_31165, AS200_42175.
  Lactose <=> alpha-D-Glucose + D-Galactose. Lactose + H2O <=> alpha-D-Glucose + D-Galactose (R01678, EC 3.2.1.23). Catalysed by beta-galactosidase: AS200_09940, AS200_10940, AS200_38795.
  Raffinose <=> Sucrose. Raffinose + H2O <=> D-Galactose + Sucrose (R01103, EC 3.2.1.22). Catalysed by alpha-galactosidase: AS200_02580; alpha-galactosidase: AS200_04770, AS200_08945, AS200_10420, AS200_24165, AS200_38445.
  Raffinose <=> Melibiose. Raffinose + H2O <=> Melibiose + D-Fructose (R02410, EC 3.2.1.26). Catalysed by beta-fructofuranosidase: AS200_30290.
  Melibiose <=> D-Glucose. Melibiose + H2O <=> D-Galactose + D-Glucose (R01101, EC 3.2.1.22). Catalysed by alpha-galactosidase: AS200_02580; alpha-galactosidase: AS200_04770, AS200_08945, AS200_10420, AS200_24165, AS200_38445.
  Stachyose <=> D-Gal alpha 1->6D-Gal alpha 1->6D-Glucose. Stachyose + H2O <=> D-Gal alpha 1->6D-Gal alpha 1->6D-Glucose + D-Fructose (R03635, EC 3.2.1.26). Catalysed by beta-fructofuranosidase: AS200_30290.
  D-Gal alpha 1->6D-Gal alpha 1->6D-Glucose <=> D-Galactose. D-Gal alpha 1->6D-Gal alpha 1->6D-Glucose + H2O <=> D-Galactose + Melibiose (R05549, EC 3.2.1.22). Catalysed by alpha-galactosidase: AS200_02580; alpha-galactosidase: AS200_04770, AS200_08945, AS200_10420, AS200_24165, AS200_38445.
  Raffinose <=> Stachyose. Stachyose + H2O <=> Raffinose + D-Galactose (R03634, EC 3.2.1.22). Catalysed by alpha-galactosidase: AS200_02580; alpha-galactosidase: AS200_04770, AS200_08945, AS200_10420, AS200_24165, AS200_38445.
  sn-Glycerol 3-phosphate <=> Glycerol. sn-Glycerol 3-phosphate + H2O <=> Glycerol + Orthophosphate (R00841, EC 3.1.3.21). Catalysed by glycerol-1-phosphatase: AS200_34375.
  sn-Glycerol 3-phosphate <=> Glycerone phosphate. sn-Glycerol 3-phosphate + NAD+ <=> Glycerone phosphate + NADH + H+ (R00842, EC 1.1.1.94). Catalysed by glycerol-3-phosphate dehydrogenase (NAD(P)+): AS200_15585.
  sn-Glycerol 3-phosphate <=> Glycerone phosphate. sn-Glycerol 3-phosphate + NADP+ <=> Glycerone phosphate + NADPH + H+ (R00844, EC 1.1.1.94). Catalysed by glycerol-3-phosphate dehydrogenase (NAD(P)+): AS200_15585.
  sn-Glycerol 3-phosphate <=> Glycerol. ATP + Glycerol <=> ADP + sn-Glycerol 3-phosphate (R00847, EC 2.7.1.30). Catalysed by glycerol kinase: glpK (AS200_35170), glpK (AS200_36685).
  sn-Glycerol 3-phosphate <=> Glycerone phosphate. sn-Glycerol 3-phosphate + FAD <=> Glycerone phosphate + FADH2 (R00848, EC 1.1.5.3). Catalysed by glycerol-3-phosphate dehydrogenase: AS200_02390, AS200_19910, AS200_35165.
  Acylglycerone phosphate <=> O-Alkylglycerone phosphate. Acylglycerone phosphate + Long-chain alcohol <=> O-Alkylglycerone phosphate + Long-chain acid anion (R04311, EC 2.5.1.26). Catalysed by alkyldihydroxyacetonephosphate synthase: AS200_02380.
  1,2-Diacyl-sn-glycerol <=> 3-D-Glucosyl-1,2-diacylglycerol. UDP-glucose + 1,2-Diacyl-sn-glycerol <=> UDP + 3-D-Glucosyl-1,2-diacylglycerol (R02689, EC 2.4.1.336). Catalysed by 1,2-diacylglycerol 3-beta-glucosyltransferase: AS200_32810.
  N-Acetyl-D-glucosamine 6-phosphate <=> D-Glucosamine 6-phosphate. N-Acetyl-D-glucosamine 6-phosphate + H2O <=> D-Glucosamine 6-phosphate + Acetate (R02059, EC 3.5.1.25). Catalysed by N-acetylglucosamine-6-phosphate deacetylase: AS200_25400.
  N-Acetyl-D-glucosamine 6-phosphate <=> N-Acetylmuramic acid 6-phosphate. (R)-Lactate + N-Acetyl-D-glucosamine 6-phosphate <=> N-Acetylmuramic acid 6-phosphate + H2O (R08555, EC 4.2.1.126). Catalysed by N-acetylmuramic acid 6-phosphate etherase: AS200_25470.
  cis-4-Hydroxy-D-proline <=> 1-Pyrroline-4-hydroxy-2-carboxylate. cis-4-Hydroxy-D-proline + Oxygen <=> 1-Pyrroline-4-hydroxy-2-carboxylate + Hydrogen peroxide (R04221, EC 1.4.3.3). Catalysed by D-amino-acid oxidase: AS200_09095, AS200_29990.
  1-Aminocyclopropane-1-carboxylate <=> 2-Oxobutanoate. 1-Aminocyclopropane-1-carboxylate + H2O <=> 2-Oxobutanoate + Ammonia (R00997, EC 3.5.99.7). Catalysed by 1-aminocyclopropane-1-carboxylate deaminase: AS200_33665.
  Lactosylceramide <=> Globotriaosylceramide. H2O + Globotriaosylceramide <=> D-Galactose + Lactosylceramide (R05961, EC 3.2.1.22). Catalysed by alpha-galactosidase: AS200_02580; alpha-galactosidase: AS200_04770, AS200_08945, AS200_10420, AS200_24165, AS200_38445.
  Globotriaosylceramide <=> Globoside. H2O + Globoside <=> N-Acetyl-D-galactosamine + Globotriaosylceramide (R05963, EC 3.2.1.52). Catalysed by hexosaminidase: AS200_19415, AS200_27690, AS200_28435.
  GM3 <=> GM2. GM2 + H2O <=> GM3 + N-Acetyl-D-galactosamine (R06004, EC 3.2.1.52). Catalysed by hexosaminidase: AS200_19415, AS200_27690, AS200_28435.
  Pectate <=> 4-(4-Deoxy-alpha-D-gluc-4-enuronosyl)-D-galacturonate. Pectate <=> 4-(4-Deoxy-alpha-D-gluc-4-enuronosyl)-D-galacturonate + Pectate (R02361, EC 4.2.2.2). Catalysed by pectate lyase: AS200_33775, AS200_38255; pectate lyase: AS200_38250.
  CDP-diacylglycerol <=> Phosphatidylglycerophosphate. CDP-diacylglycerol + sn-Glycerol 3-phosphate <=> CMP + Phosphatidylglycerophosphate (R01801, EC 2.7.8.5). Catalysed by CDP-diacylglycerol---glycerol-3-phosphate 3-phosphatidyltransferase: AS200_13255.
  CDP-diacylglycerol + Phosphatidylglycerol <=> Cardiolipin. Phosphatidylglycerol + CDP-diacylglycerol <=> Cardiolipin + CMP (R02030, EC 2.7.8.41). Catalysed by cardiolipin synthase (CMP-forming): AS200_36765.
  Cardiolipin <=> Phosphatidylglycerol. 2 Phosphatidylglycerol <=> Cardiolipin + Glycerol (R07390, EC 2.7.8.-). Catalysed by cardiolipin synthase A/B: AS200_04365.
  D-Glucose 6-phosphate <=> D-Glucose. ATP + D-Glucose <=> ADP + D-Glucose 6-phosphate (R00299, EC 2.7.1.2). Catalysed by glucokinase: AS200_11190, AS200_25405, AS200_32260, AS200_38440.
  D-Glucose 6-phosphate <=> D-Fructose 6-phosphate (R00771, EC 5.3.1.9). Catalysed by glucose-6-phosphate isomerase: AS200_10050, AS200_33390.
  D-Glucose 6-phosphate <=> 1D-myo-Inositol 3-phosphate (R07324, EC 5.5.1.4). Catalysed by myo-inositol-1-phosphate synthase: AS200_23545.
  D-Ornithine <=> 5-Amino-2-oxopentanoic acid. D-Ornithine + H2O + Oxygen <=> 5-Amino-2-oxopentanoic acid + Ammonia + Hydrogen peroxide (R02457, EC 1.4.3.3). Catalysed by D-amino-acid oxidase: AS200_09095, AS200_29990.
  D-Ornithine <=> D-Arginine. D-Arginine + H2O <=> D-Ornithine + Urea (R02458, EC 3.5.3.10). Catalysed by guanidinobutyrase / D-arginase: AS200_28520.
  Lactosylceramide <=> Glucosylceramide. Lactosylceramide + H2O <=> Glucosylceramide + D-Galactose (R03355, EC 3.2.1.23). Catalysed by beta-galactosidase: AS200_09940, AS200_10940, AS200_38795.
  Lactosylceramide sulfate <=> Gangliotriaosylceramide-II3 sulfate. Gangliotriaosylceramide-II3 sulfate + H2O <=> Lactosylceramide sulfate + N-Acetyl-D-galactosamine (R12963, EC 3.2.1.52). Catalysed by hexosaminidase: AS200_19415, AS200_27690, AS200_28435.
  Glutathione <=> Cys-Gly. Glutathione + H2O <=> Cys-Gly + L-Glutamate (R00494, EC 3.4.19.13). Catalysed by gamma-glutamyltranspeptidase / glutathione hydrolase: AS200_10970, AS200_11060.
  Cys-Gly <=> Glycine + L-Cysteine. Cys-Gly + H2O <=> L-Cysteine + Glycine (R00899, EC 3.4.11.1, 3.4.11.2). Catalysed by leucyl aminopeptidase: AS200_31975; aminopeptidase N: AS200_29125, AS200_29190, AS200_32910, AS200_38530.
  Glutathione <=> (5-L-Glutamyl)-L-amino acid. Glutathione + L-Amino acid <=> Cys-Gly + (5-L-Glutamyl)-L-amino acid (R01262, EC 2.3.2.2). Catalysed by gamma-glutamyltranspeptidase / glutathione hydrolase: AS200_10970, AS200_11060.
  R-S-Glutathione <=> R-S-Cysteinylglycine. R-S-Glutathione + H2O <=> R-S-Cysteinylglycine + L-Glutamate (R03916, EC 2.3.2.2). Catalysed by gamma-glutamyltranspeptidase / glutathione hydrolase: AS200_10970, AS200_11060.
  R-S-Cysteinylglycine <=> S-Substituted L-cysteine. R-S-Cysteinylglycine + H2O <=> S-Substituted L-cysteine + Glycine (R04951, EC 3.4.11.1, 3.4.11.2). Catalysed by leucyl aminopeptidase: AS200_31975; aminopeptidase N: AS200_29125, AS200_29190, AS200_32910, AS200_38530.
  Glutathione disulfide <=> Glutathione. Hydrogen peroxide + 2 Glutathione <=> Glutathione disulfide + 2 H2O (R00274, EC 1.11.1.9). Catalysed by glutathione peroxidase: AS200_26175.
  L-Fuculose 1-phosphate <=> Glycerone phosphate. L-Fuculose 1-phosphate <=> Glycerone phosphate + (S)-Lactaldehyde (R02262, EC 4.1.2.17). Catalysed by L-fuculose-phosphate aldolase: AS200_34030, AS200_38125.
  L-Fucose <=> L-Fucono-1,5-lactone. L-Fucose + NAD+ <=> L-Fucono-1,5-lactone + NADH + H+ (R08926, EC 1.1.1.122). Catalysed by D-threo-aldose 1-dehydrogenase: AS200_02040, AS200_07870.
  L-Fucono-1,5-lactone <=> L-Fuconate. L-Fucono-1,5-lactone + H2O <=> L-Fuconate (R10689, EC 3.1.1.120). Catalysed by L-fucono-1,5-lactonase: AS200_02070, AS200_07860.
  Nitroalkane <=> Nitrite. Ethylnitronate + Oxygen + Reduced FMN <=> Acetaldehyde + Nitrite + FMN + H2O (R00025, EC 1.13.12.16). Catalysed by nitronate monooxygenase: AS200_29735.
  Peptide <=> L-Proline. Peptide + H2O <=> L-Proline + Peptide (R00135, EC 3.4.11.5). Catalysed by proline iminopeptidase: AS200_33075.
  4-Carboxy-4-hydroxy-2-oxoadipate <=> Oxaloacetate. 4-Carboxy-4-hydroxy-2-oxoadipate <=> Oxaloacetate + Pyruvate (R00350, EC 4.1.3.17). Catalysed by 4-hydroxy-4-methyl-2-oxoglutarate aldolase: AS200_08345, AS200_24915.
  4-Hydroxy-2-oxoglutarate <=> Glyoxylate. 4-Hydroxy-2-oxoglutarate <=> Pyruvate + Glyoxylate (R00470, EC 4.1.3.42). Catalysed by 2-dehydro-3-deoxyphosphogluconate aldolase / (4S)-4-hydroxy-2-oxoglutarate aldolase: AS200_02050, AS200_31220.
  L-Asparagine <=> L-Aspartate. ATP + L-Aspartate + L-Glutamine + H2O <=> AMP + Diphosphate + L-Asparagine + L-Glutamate (R00578, EC 6.3.5.4). Catalysed by asparagine synthase (glutamine-hydrolysing): AS200_04670, AS200_04920, AS200_25105, AS200_41495.
  ITP <=> IMP. ITP + H2O <=> IMP + Diphosphate (R00720, EC 3.6.1.66). Catalysed by XTP/dITP diphosphohydrolase: AS200_27925.
  ITP <=> IDP. ATP + IDP <=> ADP + ITP (R00722, EC 2.7.4.6). Catalysed by nucleoside-diphosphate kinase: AS200_29395.
  Ethanol <=> Acetaldehyde. Ethanol + NADP+ <=> Acetaldehyde + NADPH + H+ (R00746, EC 1.1.1.2). Catalysed by alcohol dehydrogenase (NADP+): AS200_19035.
  Ethanol <=> Acetaldehyde. Ethanol + NAD+ <=> Acetaldehyde + NADH + H+ (R00754, EC 1.1.1.1). Catalysed by S-(hydroxymethyl)glutathione dehydrogenase / alcohol dehydrogenase: AS200_31190, AS200_34865; alcohol dehydrogenase, propanol-preferring: AS200_28700, AS200_39825, AS200_40095, AS200_40750.
  Dolichyl phosphate D-mannose <=> GDP-mannose + Dolichyl phosphate. GDP-mannose + Dolichyl phosphate <=> GDP + Dolichyl phosphate D-mannose (R01009, EC 2.4.1.83). Catalysed by dolichol-phosphate mannosyltransferase: AS200_36540.
  D-Ribose <=> D-Ribose 5-phosphate. ATP + D-Ribose <=> ADP + D-Ribose 5-phosphate (R01051, EC 2.7.1.15). Catalysed by ribokinase: AS200_28635, AS200_32760.
  O-Acetyl-L-homoserine <=> L-Homocysteine. O-Acetyl-L-homoserine + Hydrogen sulfide <=> L-Homocysteine + Acetate (R01287, EC 2.5.1.49). Catalysed by O-acetylhomoserine (thiol)-lyase: AS200_42940.
  5-Methylcytosine <=> Thymine. 5-Methylcytosine + H2O <=> Thymine + Ammonia (R01411, EC 3.5.4.1). Catalysed by cytosine/creatinine deaminase: AS200_20445; cytosine/creatinine deaminase: AS200_21140.
  1,4-beta-D-Xylan <=> D-Xylose. D-Xylose + 1,4-beta-D-Xylan <=> 1,4-beta-D-Xylan + H2O (R01433, EC 3.2.1.37). Catalysed by xylan 1,4-beta-xylosidase: AS200_05360.
  D-Xylose <=> D-Xylulose (R01432, EC 5.3.1.5). Catalysed by xylose isomerase: AS200_37845.
  D-Xylose <=> Xylitol. Xylitol + Oxygen <=> D-Xylose + Hydrogen peroxide (R07152, EC 1.1.3.41). Catalysed by alditol oxidase: AS200_11600.
  Cob(I)alamin <=> Cobamide coenzyme. ATP + Cob(I)alamin <=> Triphosphate + Cobamide coenzyme (R01492, EC 2.5.1.17). Catalysed by cob(I)alamin adenosyltransferase: AS200_16570; cob(I)alamin adenosyltransferase: AS200_33980.
  Deoxycytidine <=> dCMP. dCMP + H2O <=> Deoxycytidine + Orthophosphate (R01664, EC 3.1.3.5, 3.1.3.-). Catalysed by 5'-nucleotidase: AS200_24735; 5'-nucleotidase: AS200_28155; pyrimidine 5'-nucleotidase: AS200_42475.
  Pyridoxal <=> Pyridoxine. Pyridoxine + NADP+ <=> Pyridoxal + NADPH + H+ (R01708, EC 1.1.1.65). Catalysed by pyridoxine 4-dehydrogenase: AS200_01700.

The pathway described above: Metabolic pathways - Streptomyces sp. CdTB01
KEGG pathway scx01100
